Calvin-Benson-Bassham cycle in Eubacterium ventriosum ATCC 27560
Subsystem of Generated by homology with MetaCyc database (JunGeng/Microbiota-D3), a genome-scale metabolic model of Eubacterium ventriosum ATCC 27560. It holds 7 reactions and 7 genes.

reaction | equation | compartment | EC | gene rule | PMID
fructose-bisphosphate aldolase;fructose-1,6-bisphosphate aldolase;D-fructose-1,6-bisphosphate D-glyceraldehyde-3-phosphate-lyase (glycerone-phosphate-forming);fructose bisphosphate aldolase;D-fructose 1,6-bisphosphate aldolase | beta-D-fructose 1,6-bisphosphate ⇌ glycerone phosphate + D-glyceraldehyde 3-phosphate | system | 4.1.2.13 | fba | -
triose phosphate isomerase;D-glyceraldehyde-3-phosphate aldose-ketose-isomerase;triosephosphate isomerase;triose-phosphate isomerase | D-glyceraldehyde 3-phosphate ⇌ glycerone phosphate | system | 5.3.1.1 | NQ558_RS06985 or tpiA | -
transketolase;D-fructose 6-phosphate:D-glyceraldehyde-3-phosphate glycolaldehydetransferase | D-erythrose 4-phosphate + D-xylulose 5-phosphate ⇌ beta-D-fructofuranose 6-phosphate + D-glyceraldehyde 3-phosphate | system | 2.2.1.1 | NQ558_RS05450 or NQ558_RS12665 | -
transketolase;sedoheptulose-7-phosphate:D-glyceraldehyde-3-phosphate glycoaldehyde transferase | Sedoheptulose7-phosphate + D-glyceraldehyde 3-phosphate ⇌ ribose-5-phosphate + D-xylulose 5-phosphate | system | 2.2.1.1 | NQ558_RS05450 or NQ558_RS12665 | -
ribose-5-phosphate isomerase;ribose-5-phosphate isomerase A;ribose 5-phosphate isomerase | ribose-5-phosphate ⇌ D-ribulose 5-phosphate | system | 5.3.1.6 | rpiB or rpiB | -
ribulose-phosphate 3-epimerase;ribulose phosphate 3-epimerase;pentose-5-phosphate 3-epimerase | D-ribulose 5-phosphate ⇌ D-xylulose 5-phosphate | system | 5.1.3.1 | rpe | -
phosphoglycerate kinase;3-phosphoglycerate kinase | ATP + 3-phospho-D-glycerate ⇌ ADP + 3-phospho-D-glyceroyl-phosphate | system | 2.7.2.3 | NQ558_RS06985 | -